Pathway: Nitrotoluene degradation - Yersinia hibernica LC20
KEGG pathway yel00633
Organism: Yersinia hibernica LC20 (Prokaryotes > Bacteria > Enterobacteria > Yersinia)
Genes are placed on KEGG's reference pathway by orthology. The organism may not use every step.
Class: Metabolism > Xenobiotics biodegradation and metabolism

Reactions
  Trinitrotoluene => 4-Hydroxylamino-2,6-dinitrotoluene. Trinitrotoluene + 2 NADPH + 2 H+ <=> 4-Hydroxylamino-2,6-dinitrotoluene + 2 NADP+ + H2O (R08014, EC 1.-.-.-). Catalysed by N-ethylmaleimide reductase: LC20_02907.
  2,4-Diamino-6-nitrotoluene <=> 2,4-Diamino-6-hydroxylaminotoluene (R08034, EC 1.12.99.6). Catalysed by hydrogenase large subunit: LC20_00707; hydrogenase small subunit: LC20_00704.
  Trinitrotoluene => 4-Hydroxylamino-2,6-dinitrotoluene. Trinitrotoluene + 2 NADH + 2 H+ <=> 4-Hydroxylamino-2,6-dinitrotoluene + 2 NAD+ + H2O (R08017, EC 1.-.-.-). Catalysed by N-ethylmaleimide reductase: LC20_02907.
  Trinitrotoluene => 2-Hydroxylamino-4,6-dinitrotoluene. Trinitrotoluene + 2 NADH + 2 H+ <=> 2-Hydroxylamino-4,6-dinitrotoluene + 2 NAD+ + H2O (R08042, EC 1.-.-.-). Catalysed by N-ethylmaleimide reductase: LC20_02907.

Compounds on the reference map, across all species
4-Cresol; (S)-Methylmalonate semialdehyde; 2,4-Dinitrotoluene; 2,4-Diaminotoluene; Trinitrotoluene; 4-Hydroxylamino-2,6-dinitrotoluene; 2-Hydroxylamino-4,6-dinitrotoluene; 4-Amino-2,6-dinitrotoluene; 2-Amino-4,6-dinitrotoluene; 2,4-Diamino-6-nitrotoluene; 2,6-Diamino-4-nitrotoluene; 2-Amino-4-nitrotoluene; 2,4-Diamino-6-hydroxylaminotoluene; 2,4,6-Triaminotoluene; 2,4,6-Trihydroxytoluene; 2,4-Dihydroxylamino-6-nitrotoluene; 4-Amino-2-hydroxylamino-6-nitrotoluene; 4,4',6,6'-Tetranitro-2,2'-azoxytoluene; 2,4',6,6'-Tetranitro-2',4-azoxytoluene; 2,2',6,6'-Tetranitro-4,4'-azoxytoluene; 2-Amino-5-hydroxyl-4-hydroxylamino-6-nitrotoluene; 4-Acetamido-2-amino-6-nitrotoluene; 4-Methyl-5-nitrocatechol; 2-Hydroxy-5-methylquinone; 2,4,5-Trihydroxytoluene; cis,cis-2,4-Dihydroxy-5-methyl-6-oxo-2,4-hexadienoate; 4-Amino-2-nitrotoluene

Related pathways
  Valine, leucine and isoleucine degradation; Toluene degradation
